Purine Nucleotides De Novo Biosynthesis (PW456711)

Organism: Escherichia coli E24377A
Category: Metabolic
Propagated by homology from PW000910

Summary
The biosynthesis of purine nucleotides is a complex process that begins with a phosphoribosyl pyrophosphate. This compound interacts with water and L-glutamine through a amidophosphoribosyl transferase resulting in a pyrophosphate, L-glutamic acid and a 5-phosphoribosylamine. The latter compound proceeds to interact with a glycine through an ATP driven phosphoribosylamine-glycine ligase resulting in the addition of glycine to the compound. This reaction releases an ADP, a phosphate, a hydrogen ion and a N1-(5-phospho-β-D-ribosyl)glycinamide. The latter compound interacts with formic acid, through an ATP driven phosphoribosylglycinamide formyltransferase 2 resulting in a phosphate, an ADP, a hydrogen ion and a 5-phosphoribosyl-N-formylglycinamide. The latter compound interacts with L-glutamine, and water through an ATP-driven phosphoribosylformylglycinamide synthetase resulting in a release of a phosphate, an ADP, a hydrogen ion, a L-glutamic acid and a 2-(formamido)-N1-(5-phospho-D-ribosyl)acetamidine. The latter compound interacts with an ATP driven phosphoribosylformylglycinamide cyclo-ligase resulting in a release of ADP, a phosphate, a hydrogen ion and a 5-aminoimidazole ribonucleotide. The latter compound interacts with a hydrogen carbonate through an ATP driven N5-carboxyaminoimidazole ribonucleotide synthetase resulting in a release of a phosphate, an ADP, a hydrogen ion and a N5-carboxyaminoimidazole ribonucleotide.The latter compound then interacts with a N5-carboxyaminoimidazole ribonucleotide mutase resulting in a 5-amino-1-(5-phospho-D-ribosyl)imidazole-4-carboxylate. This compound interacts with an L-aspartic acid through an ATP driven phosphoribosylaminoimidazole-succinocarboxamide synthase resulting in a phosphate, an ADP, a hydrogen ion and a SAICAR. SAICAR interacts with an adenylosuccinate lyase resulting in a fumaric acid and an AICAR. AICAR interacts with a formyltetrahydrofolate through a AICAR transformylase / IMP cyclohydrolase resulting in a release of a tetrahydropterol mono-l-glutamate and a FAICAR. The latter compound, FAICAR, interacts in a reversible reaction through a AICAR transformylase / IMP cyclohydrolase resulting in a release of water and Inosinic acid. Inosinic acid can be metabolized to produce dGTP and dATP three different methods each. dGTP: Inosinic acid, water and NAD are processed by IMP dehydrogenase resulting in a release of NADH, a hydrogen ion and Xanthylic acid. Xanthylic acid interacts with L-glutamine, and water through an ATP driven GMP synthetase resulting in pyrophosphate, AMP, L-glutamic acid, a hydrogen ion and Guanosine monophosphate. The latter compound is the phosphorylated by reacting with an ATP driven guanylate kinase resulting in a release of ADP and a Gaunosine diphosphate. Guanosine diphosphate can be metabolized in three different ways: 1.-Guanosine diphosphate is phosphorylated by an ATP-driven nucleoside diphosphate kinase resulting in an ADP and a Guanosine triphosphate. This compound interacts with a reduced flavodoxin protein through a ribonucleoside-triphosphate reductase resulting in a oxidized flavodoxin a water moleculer and a dGTP 2.-Guanosine diphosphate interacts with a reduced NrdH glutaredoxin-like proteins through a ribonucleoside-diphosphate reductase 2 resulting in the release of an oxidized NrdH glutaredoxin-like protein, a water molecule and a dGDP. The dGDP is then phosphorylated by interacting with an ATP-driven nucleoside diphosphate kinase resulting in an ADP and dGTP. 3.-Guanosine diphosphate interacts with a reduced thioredoxin ribonucleoside diphosphate reductase 1 resulting in a release of a water molecule, an oxidized thioredoxin and a dGDP. The dGDP is then phosphorylated by interacting with an ATP-driven nucleoside diphosphate kinase resulting in an ADP and dGTP. dATP: Inosinic acid interacts with L-aspartic acid through an GTP driven adenylosuccinate synthase results in the release of GDP, a hydrogen ion, a phosphate and N(6)-(1,2-dicarboxyethyl)AMP. The latter compound is then cleaved by a adenylosuccinate lyase resulting in a fumaric acid and an Adenosine monophosphate. This compound is then phosphorylated by an adenylate kinase resulting in the release of ATP and an adenosine diphosphate. Adenosine diphosphate can be metabolized in three different ways: 1.-Adenosine diphosphate is involved in a reversible reaction by interacting with a hydrogen ion and a phosphate through a ATP synthase / thiamin triphosphate synthase resulting in a hydrogen ion, a water molecule and an Adenosine triphosphate. The adenosine triphosphate interacts with a reduced flavodoxin through a ribonucleoside-triphosphate reductase resulting in an oxidized flavodoxin, a water molecule and a dATP 2.- Adenosine diphosphate interacts with an reduced thioredoxin through a ribonucleoside diphosphate reductase 1 resulting in a release of a water molecule, a oxidized thioredoxin and a dADP. The dADP is then phosphorylated by a nucleoside diphosphate kinase resulting in the release of ADP and a dATP 3.- Adenosine diphosphate interacts with an reduced NrdH glutaredoxin-like protein through a ribonucleoside diphosphate reductase 2 resulting in a release of a water molecule, a oxidized glutaredoxin-like protein and a dADP. The dADP is then phosphorylated by a nucleoside diphosphate kinase resulting in the release of ADP and a dATP